Oxidative phosphorylation - Synechococcus sp. CC9311
KEGG pathway syg00190
Organism: Synechococcus sp. CC9311 (Prokaryotes > Bacteria > Cyanobacteriota > Synechococcus)
Genes are placed on KEGG's reference pathway by orthology. The organism may not use every step.
Class: Metabolism > Energy metabolism

## Reactions
  Ubiquinone + NADH + H+ => Ubiquinol + NAD+. Ubiquinone + NADH + H+ + 4 H+ <=> Ubiquinol + NAD+ + 4 H+ (R11945, EC 7.1.1.2). Catalysed by NAD(P)H-quinone oxidoreductase subunit 1: sync_2625; NAD(P)H-quinone oxidoreductase subunit 2: sync_2113; NAD(P)H-quinone oxidoreductase subunit 3: sync_0242; NAD(P)H-quinone oxidoreductase subunit 4: ndhD (sync_1870), sync_2614, sync_1958; NAD(P)H-quinone oxidoreductase subunit 4L: sync_2622; NAD(P)H-quinone oxidoreductase subunit 5: sync_2613, sync_1959; NAD(P)H-quinone oxidoreductase subunit 6: sync_2623; NAD(P)H-quinone oxidoreductase subunit H: sync_2648; NAD(P)H-quinone oxidoreductase subunit I: ndhI (sync_2624); NAD(P)H-quinone oxidoreductase subunit J: sync_0244; NAD(P)H-quinone oxidoreductase subunit K: sync_0243; NAD(P)H-quinone oxidoreductase subunit L: ndhL (sync_1912); NAD(P)H-quinone oxidoreductase subunit M: sync_2609; NAD(P)H-quinone oxidoreductase subunit N: sync_0438.

## Other genes on the map
  sync_0344: NADH dehydrogenase [K03885; EC 1.6.5.9]
  cyoE (sync_2129): protoheme IX farnesyltransferase [K02257; EC 2.5.1.141]
  sync_1929: Cytochrome c oxidase subunit III [K02276; EC 7.1.1.9]
  sync_2125: cytochrome c oxidase, subunit III [K02276; EC 7.1.1.9]
  sync_1928: cytochrome c oxidase subunit I [K02274; EC 7.1.1.9]
  sync_2126: cytochrome c oxidase subunit I [K02274; EC 7.1.1.9]
  sync_1927: possible cytochrome c oxidase subunit II [K02275; EC 7.1.1.9]
  coxB (sync_2127): cytochrome c oxidase, subunit II [K02275; EC 7.1.1.9]
  sync_2128: cytochrome oxidase assembly protein [K02259; EC 1.17.99.9]
  atpA (sync_2313): ATP synthase F1, alpha subunit [K02111; EC 7.1.2.2, 7.2.2.1]
  atpD (sync_2284): ATP synthase F1, beta subunit [K02112; EC 7.1.2.2, 7.2.2.1]
  atpG (sync_2312): ATP synthase F1, gamma subunit [K02115]
  atpH (sync_2314): ATP synthase F1, delta subunit [K02113]
  atpC (sync_2285): ATP synthase F1, epsilon subunit [K02114]
  atpB (sync_2318): ATP synthase F0, A subunit [K02108]
  sync_2315: ATP synthase B/B'''' CF(0) [K02109]
  sync_2316: ATP synthase chain b'''' [K02109]
  atpE (sync_2317): ATP synthase F0, C subunit [K02110]
  ppa-1 (sync_2018): inorganic pyrophosphatase [K01507; EC 3.6.1.1]
  ppa-2 (sync_2039): inorganic pyrophosphatase [K01507; EC 3.6.1.1]
  ppk (sync_2906): polyphosphate kinase [K00937; EC 2.7.4.1]
  sync_1234: PvdS [K22468; EC 2.7.4.34]

## Modules complete in this genome
  NAD(P)H:quinone oxidoreductase, chloroplasts and cyanobacteria (M00145)
  Cytochrome c oxidase, prokaryotes (M00155)
  F-type ATPase, prokaryotes and chloroplasts (M00157)
